One subsystem of AGORA2 Escherichia coli 97 0259, a genome-scale metabolic model of Escherichia coli 97 0259, version 2.01: 5 reactions and 5 genes.

1. 6-phospho-3-hexuloisomerase, EC 5.3.1.27
   D-arabino-6-Phospho-hex-3-ulose <-> D-Fructose 6-phosphate  (cytosol)
   Genes: EC990741_RS07530 or WP_001149572.1

2. alpha,beta-Dihydroxyethyl-TPP:formaldehyde glycolaldehydetransferase
   alpha,beta-Dihydroxyethyl-ThDP + formaldehyde <-> glycerone + H+ + Thiamine diphosphate  (cytosol)
   Genes: WP_000006815.1

3. D-Xylulose-5-phosphate:formaldehyde glycolaldehydetransferase
   formaldehyde + D-xylulose 5-phosphate(2-) <-> glycerone + Glyceraldehyde 3-phosphate  (cytosol)
   Genes: WP_000006815.1

4. formaldehyde dehydrogenase, EC 1.1.1, 1.1.1.284
   hydroxymethylglutathione + NAD+ <-> S-formylglutathionate(1-) + H+ + NADH  (cytosol)
   Genes: WP_000842102.1 or EC990741_RS12540

5. S-(hydroxymethyl)glutathione:NADP+ oxidoreductase, EC 1.1.1.284
   S-(hydroxymethyl)glutathione(1-) + NADP+ <-> S-formylglutathionate(1-) + H+ + NADPH  (cytosol)
   Genes: EC990741_RS12540 or WP_000842102.1

Subsystem: Methane metabolism